One subsystem of EMBL GEMs Mameliella alba CGMCC 1 7290, a genome-scale metabolic model of Mameliella alba CGMCC 1 7290: 22 reactions and 32 genes.
The model file names no subsystems; reactions are grouped by the subsystem or pathway that their identifiers have in BiGG, VMH, KEGG or MetaCyc, so a group may be only a fragment of its pathway.

1. Enolase, EC 4.2.1.11
   D-Glycerate 2-phosphate <-> H2O + Phosphoenolpyruvate  (cytosol)
   Genes: WP_043139607.1

2. Pyruvate kinase, EC 2.7.1.40
   ADP + H+ + Phosphoenolpyruvate -> ATP + Pyruvate  (cytosol)
   Genes: WP_069207998.1 or WP_069208509.1

3. L-lactate dehydrogenase, EC 1.1.1.27
   L-Lactate + NAD+ <-> H+ + NADH + Pyruvate  (cytosol)
   Genes: WP_074623098.1

4. Pyruvate dehydrogenase, EC 2.3.1.12
   CoA + NAD+ + Pyruvate -> Acetyl-CoA + CO2 + NADH  (cytosol)
   Genes: (WP_043136331.1 and WP_043145978.1 and WP_074623359.1) or (WP_043145978.1 and WP_074623358.1 and WP_074623359.1)

5. Phosphoenolpyruvate synthase, EC 2.7.9.2
   ATP + H2O + Pyruvate -> AMP + 2 H+ + Phosphoenolpyruvate + Phosphate  (cytosol)
   Genes: WP_074620437.1 or WP_074622241.1

6. Fructose-bisphosphate aldolase, EC 4.1.2.13
   D-Fructose 1,6-bisphosphate <-> Dihydroxyacetone phosphate + Glyceraldehyde 3-phosphate  (cytosol)
   Genes: WP_043139727.1 or WP_074622153.1

7. Triose-phosphate isomerase, EC 5.3.1.1
   Dihydroxyacetone phosphate <-> Glyceraldehyde 3-phosphate  (cytosol)
   Genes: WP_043143536.1 or WP_074620918.1 or WP_074622150.1

8. Glyceraldehyde-3-phosphate dehydrogenase, EC 1.2.1.59
   Glyceraldehyde 3-phosphate + NAD+ + Phosphate <-> 3-Phospho-D-glyceroyl phosphate + H+ + NADH  (cytosol)
   Genes: WP_074620422.1

9. Glyceraldehyde-3-phosphate dehydrogenase (NAD(P)+) (phosphorylating), EC 1.2.1.59
   3-Phospho-D-glyceroyl phosphate + H+ + NADPH -> Glyceraldehyde 3-phosphate + NADP+ + Phosphate  (cytosol)
   Genes: WP_069208355.1 or WP_074620422.1

10. Phosphoglycerate kinase, EC 2.7.2.3
   3-Phospho-D-glycerate + ATP <-> 3-Phospho-D-glyceroyl phosphate + ADP  (cytosol)
   Genes: WP_043143536.1

11. Fructose-bisphosphatase, EC 3.1.3.11
   D-Fructose 1,6-bisphosphate + H2O -> D-Fructose 6-phosphate + Phosphate  (cytosol)
   Genes: WP_069211221.1 or WP_074622152.1 or WP_074622905.1

12. Glucose 6 phosphate isomerase, EC 5.3.1.9
   Beta D glucose 6 phosphate <-> D-Fructose 6-phosphate  (cytosol)
   Genes: WP_074620324.1

13. Glucose-6-phosphate isomerase, EC 5.3.1.9
   D-Glucose 6-phosphate <-> D-Fructose 6-phosphate  (cytosol)
   Genes: WP_074620324.1

14. Hexokinase (D-glucose:ATP), EC 2.7.1.2
   ATP + D-Glucose -> ADP + D-Glucose 6-phosphate + H+  (cytosol)
   Genes: WP_043139605.1 or WP_074621925.1

15. PEPCK re, EC 4.1.1.32
   GTP + Oxaloacetate -> CO2 + GDP + Phosphoenolpyruvate  (cytosol)
   Genes: WP_043137507.1

16. Phosphoglycerate mutase, EC 5.4.2.12
   D-Glycerate 2-phosphate <-> 3-Phospho-D-glycerate  (cytosol)
   Genes: WP_043144781.1 or WP_074621910.1

17. 1,4-alpha-glucan branching enzyme (glycogen -> bglycogen), EC 2.4.1.18
   Glycogen -> Branching glycogen  (cytosol)
   Genes: WP_074621927.1

18. Glycogen phosphorylase, EC 2.4.1.1
   Branching glycogen + Phosphate -> D-Glucose 1-phosphate  (cytosol)
   Genes: WP_074621926.1

19. Glucose-1-phosphate adenylyltransferase, EC 2.7.7.27
   ATP + D-Glucose 1-phosphate + H+ -> ADPglucose + Diphosphate  (cytosol)
   Genes: WP_043140549.1 or WP_074621941.1

20. Glycogen synthase (ADPGlc), EC 2.4.1.21
   ADPglucose -> ADP + Glycogen + H+  (cytosol)
   Genes: WP_074621928.1

21. Glycogen phosphorylase
   Glycogen + Phosphate -> D-Glucose 1-phosphate  (cytosol)
   Genes: WP_074621926.1

22. Glycogen debranching enzyme (bglycogen -> glycogen), EC 2.4.1.18
   Branching glycogen -> Glycogen  (cytosol)
   Genes: WP_074621929.1

Subsystem: Glycolysis / Gluconeogenesis